One subsystem of gapfilled (petemeng/metagenomics-best-practices), a genome-scale metabolic model of an organism or community that the file does not name: 27 reactions and 27 genes.
The model file names no subsystems; reactions are grouped by the subsystem or pathway that their identifiers have in BiGG, VMH, KEGG or MetaCyc, so a group may be only a fragment of its pathway.

1. Adenylosuccinate synthase, EC 6.3.4.4
   L-Aspartate + GTP + IMP => N6-(1,2-Dicarboxyethyl)-AMP + GDP + 2 H+ + Phosphate  (cytosol)
   Genes: SGB_021__k141_23308_6

2. Adenylsuccinate lyase, EC 4.3.2.2
   N6-(1,2-Dicarboxyethyl)-AMP <=> AMP + Fumarate  (cytosol)
   Genes: SGB_021__k141_12032_1

3. Adenylosuccinate lyase, EC 4.3.2.2
   (S)-2-[5-Amino-1-(5-phospho-D-ribosyl)imidazole-4-carboxamido]succinate <=> 5-Amino-1-(5-Phospho-D-ribosyl)imidazole-4-carboxamide + Fumarate  (cytosol)
   Genes: SGB_021__k141_12032_1

4. Phosphoribosylaminoimidazolecarboxamide formyltransferase, EC 2.1.2.3
   10-Formyltetrahydrofolate + 5-Amino-1-(5-Phospho-D-ribosyl)imidazole-4-carboxamide <=> 5-Formamido-1-(5-phospho-D-ribosyl)imidazole-4-carboxamide + 5,6,7,8-Tetrahydrofolate  (cytosol)
   Genes: SGB_021__k141_15406_10

5. IMP cyclohydrolase, EC 2.1.2.3, 3.5.4.10
   H2O + IMP <=> 5-Formamido-1-(5-phospho-D-ribosyl)imidazole-4-carboxamide  (cytosol)
   Genes: SGB_021__k141_15406_10

6. Phosphoribosylglycinamide formyltransferase, EC 2.1.2.2
   10-Formyltetrahydrofolate + N1-(5-Phospho-D-ribosyl)glycinamide <=> N2-Formyl-N1-(5-phospho-D-ribosyl)glycinamide + H+ + 5,6,7,8-Tetrahydrofolate  (cytosol)
   Genes: SGB_021__k141_12520_3 or SGB_021__k141_49002_3

7. Phosphoribosylformylglycinamidine synthase, EC 6.3.5.3
   ATP + N2-Formyl-N1-(5-phospho-D-ribosyl)glycinamide + L-Glutamine + H2O => ADP + 2-(Formamido)-N1-(5-phospho-D-ribosyl)acetamidine + L-Glutamate + 2 H+ + Phosphate  (cytosol)
   Genes: SGB_021__k141_31431_15 and SGB_021__k141_46517_9

8. Phosphoribosylaminoimidazole synthase, EC 6.3.3.1
   ATP + 2-(Formamido)-N1-(5-phospho-D-ribosyl)acetamidine => ADP + 5-amino-1-(5-phospho-D-ribosyl)imidazole + H+ + Phosphate  (cytosol)
   Genes: SGB_021__k141_45876_2 or SGB_021__k141_49002_3

9. Phosphoribosylaminoimidazole carboxylase, EC 6.3.4.18
   5-amino-1-(5-phospho-D-ribosyl)imidazole + ATP + Bicarbonate => 5-phosphoribosyl-5-carboxyaminoimidazole + ADP + H+ + Phosphate  (cytosol)
   Genes: SGB_021__k141_40176_19

10. Phosphoribosylaminoimidazole carboxylase (mutase rxn), EC 5.4.99.18
   5-amino-1-(5-phospho-D-ribosyl)imidazole-4-carboxylate <=> 5-phosphoribosyl-5-carboxyaminoimidazole  (cytosol)
   Genes: SGB_021__k141_35730_2 or SGB_021__k141_40176_19

11. Fumarate dependent DHORD, EC 1.3.98.1
   (S)-Dihydroorotate + Fumarate => Orotate + Succinate  (cytosol)
   Genes: SGB_021__k141_11252_4

12. Orotate phosphoribosyltransferase, EC 2.4.2.10
   Orotidine 5'-phosphate + Diphosphate <=> Orotate + 5-Phospho-alpha-D-ribose 1-diphosphate  (cytosol)
   Genes: SGB_021__k141_41678_2

13. Glutamine phosphoribosyldiphosphate amidotransferase, EC 2.4.2.14
   L-Glutamine + H2O + 5-Phospho-alpha-D-ribose 1-diphosphate => L-Glutamate + Diphosphate + 5-Phospho-beta-D-ribosylamine  (cytosol)
   Genes: SGB_021__k141_43959_3

14. Phosphoribosylglycinamide synthase, EC 6.3.4.13
   ATP + Glycine + 5-Phospho-beta-D-ribosylamine <=> ADP + N1-(5-Phospho-D-ribosyl)glycinamide + H+ + Phosphate  (cytosol)
   Genes: SGB_021__k141_49002_3

15. Aspartate carbamoyltransferase, EC 2.1.3.2
   L-Aspartate + Carbamoyl phosphate => N-Carbamoyl-L-aspartate + H+ + Phosphate  (cytosol)
   Genes: SGB_021__k141_23774_9

16. Dihydroorotase, EC 3.5.2.3
   (S)-Dihydroorotate + H2O <=> N-Carbamoyl-L-aspartate + H+  (cytosol)
   Genes: SGB_021__k141_23774_9 or SGB_021__k141_28735_2 or SGB_021__k141_45155_40

17. CTP synthase (glutamine), EC 6.3.4.2
   ATP + L-Glutamine + H2O + UTP => ADP + CTP + L-Glutamate + 2 H+ + Phosphate  (cytosol)
   Genes: SGB_021__k141_52569_14

18. Dihydoorotic acid dehydrogenase (quinone8)
   (S)-Dihydroorotate + Ubiquinone-8 => Orotate + Ubiquinol-8  (cytosol)
   Genes: SGB_021__k141_34814_17

19. Dihydroorotic acid (menaquinone-8)
   (S)-Dihydroorotate + Menaquinone 8 => Menaquinol 8 + Orotate  (cytosol)
   Genes: SGB_021__k141_31381_3 and SGB_021__k141_55216_13

20. Dihydoorotic acid dehydrogenase  irreversible, EC 1.3.99.11
   (S)-Dihydroorotate + O2 => Hydrogen peroxide + Orotate  (cytosol)
   Genes: SGB_021__k141_34814_17 or SGB_021__k141_55216_13

21. IMP dehydrogenase, EC 1.1.1.205
   H2O + IMP + NAD+ => H+ + NADH + Xanthosine 5'-phosphate  (cytosol)
   Genes: SGB_021__k141_57052_4

22. GMP synthase, EC 6.3.5.2
   ATP + Ammonium + Xanthosine 5'-phosphate => AMP + GMP + 2 H+ + Diphosphate  (cytosol)
   Genes: SGB_021__k141_24010_2

23. Guanylate kinase  GMPdATP, EC 2.7.4.8
   DATP + GMP <=> DADP + GDP  (cytosol)
   Genes: SGB_021__k141_26572_4

24. GMP synthase, EC 6.3.5.2
   ATP + L-Glutamine + H2O + Xanthosine 5'-phosphate => AMP + L-Glutamate + GMP + 2 H+ + Diphosphate  (cytosol)
   Genes: SGB_021__k141_24010_2

25. Orotidine-5'-phosphate decarboxylase, EC 4.1.1.23
   H+ + Orotidine 5'-phosphate => CO2 + UMP  (cytosol)
   Genes: SGB_021__k141_2649_9

26. Phosphoribosylaminoimidazolesuccinocarboxamide synthase, EC 6.3.2.6
   5-amino-1-(5-phospho-D-ribosyl)imidazole-4-carboxylate + L-Aspartate + ATP => (S)-2-[5-Amino-1-(5-phospho-D-ribosyl)imidazole-4-carboxamido]succinate + ADP + H+ + Phosphate  (cytosol)
   Genes: SGB_021__k141_16343_3

27. YUMP synthetase
   Alpha-D-Ribose 5-phosphate + Uracil <=> H2O + Pseudouridine 5 phosphate  (cytosol)
   Genes: SGB_021__k141_10967_4 and SGB_021__k141_42177_10

Subsystem: Purine and Pyrimidine Biosynthesis